One subsystem of 180332.6 (emmamglass/ProbioticsAndWomensHealth), a genome-scale metabolic model of Robinsoniella peoriensis: 80 reactions and 152 genes.
The model file names no subsystems; reactions are grouped by the subsystem or pathway that their identifiers have in BiGG, VMH, KEGG or MetaCyc, so a group may be only a fragment of its pathway.
The model names genes by KEGG entries, such as syf:Synpcc7942_2454. These are probably homologs, not this organism's own genes.

1. 1-(5'-Phosphoribosyl)-5-Amino-4-Imidazolecarboxamide:Pyrophosphate Phosphoribosyltransferase, EC 2.4.2.7
   5-Amino-4-imidazolecarboxyamide + PRPP => AICAR + PPi + H+  (cytosol)
   Genes: syf:Synpcc7942_2454 or rob:CK5_09240

2. 6-N-(1,2-Dicarboxyethyl)Amp Amp-Lyase, EC 4.3.2.2
   SAICAR <=> Fumarate + AICAR  (cytosol)
   Genes: bpro:PMF13cell1_02154

3. 6-N-(1,2-dicarboxyethyl)AMP AMP-lyase, EC 4.3.2.2
   Adenylosuccinate <=> AMP + Fumarate  (cytosol)
   Genes: bpro:PMF13cell1_02154

4. 10-Formyltetrahydrofolate:5'-phosphoribosyl-5-amino-4-, EC 2.1.2.3
   10-Formyltetrahydrofolate + AICAR <=> FAICAR + Tetrahydrofolate  (cytosol)
   Genes: bcel:BcellWH2_03940

5. Phosphoribosylglycinamide Formyltransferase, EC 2.1.2.2
   10-Formyltetrahydrofolate + GAR <=> H+ + Tetrahydrofolate + N-Formyl-GAR  (cytosol)
   Genes: byl:A4V09_10955

6. Phosphoribosylformylglycinamidine Synthase, EC 6.3.5.3
   N-Formyl-GAR + H2O + ATP + L-Glutamine => 5'-Phosphoribosylformylglycinamidine + ADP + Phosphate + L-Glutamate + H+  (cytosol)
   Genes: hco:LOKO_01542 or rgn:RGna_01050

7. Phosphoribosylformylglycinamidine Cyclo-Ligase, EC 6.3.3.1
   ATP + 5'-Phosphoribosylformylglycinamidine <=> AIR + ADP + Phosphate + H+  (cytosol)
   Genes: bpro:PMF13cell1_05378 or clt:CM240_2724 or cls:CXIVA_05120

8. IMP 1,2-hydrolase (decyclizing), EC 2.1.2.3, 3.5.4.10
   FAICAR => H2O + IMP  (cytosol)
   Genes: bcel:BcellWH2_03940 or csci:HDCHBGLK_02153

9. ADENYLOSUCCINATE-SYNTHASE-RXN, EC 6.3.4.4
   GTP + L-Aspartate + IMP => Phosphate + GDP + 2 H+ + Adenylosuccinate  (cytosol)
   Genes: blab:EYS05_11500 or csq:CSCA_0804

10. 5'-AMP nucleotidase, EC 3.1.3.5, 3.1.3.99
   H2O + IMP <=> Phosphate + Inosine  (cytosol)
   Genes: elm:ELI_2095 or gpa:GPA_27650 or pms:KNP414_06326 or tki:TKV_c02870 or bana:BARAN1_0251 or css:Cst_c08990 or cpro:CPRO_08000

11. Inosinase, EC 3.2.2.1, 3.2.2.2
   H2O + Inosine <=> HYXN + beta-D-Ribofuranose  (cytosol)
   Genes: rgn:RGna_04800 or anr:Ana3638_09540 or gvh:HMPREF9231_0670 or plen:EIM92_05125 or acel:acsn021_08320 or crs:FQB35_12040

12. Inosine:Phosphate Alpha-D-Ribosyltransferase, EC 2.4.2.1, 2.4.2.15
   HYXN + Ribose 1-phosphate => Inosine + Phosphate  (cytosol)
   Genes: cpy:Cphy_2032

13. Inosine Kinase, EC 2.7.1.73
   ATP + Inosine <=> ADP + H+ + IMP  (cytosol)
   Genes: cbt:CLH_3246

14. IMP dehydrogenase, EC 1.1.1.205
   H2O + NAD + IMP <=> NADH + H+ + XMP  (cytosol)
   Genes: capr:EQM14_02380 or adg:Adeg_1137

15. Xanthosine 5'-Phosphate Phosphohydrolase, EC 3.1.3.5
   H2O + XMP => Phosphate + Xanthosine  (cytosol)
   Genes: elm:ELI_2095 or gpa:GPA_27650 or pms:KNP414_06326 or tki:TKV_c02870 or bana:BARAN1_0251 or css:Cst_c08990 or cpro:CPRO_08000

16. RXN0-363, EC 3.2.2.1, 3.2.2.8
   H2O + Xanthosine <=> D-Ribose + XAN  (cytosol)
   Genes: rgn:RGna_04800 or anr:Ana3638_09540 or gvh:HMPREF9231_0670 or plen:EIM92_05125 or acel:acsn021_08320 or crs:FQB35_12040

17. Xanthosine:Orthophosphate Ribosyltransferase, EC 2.4.2.-, 2.4.2.1
   XAN + Ribose 1-phosphate => Xanthosine + Phosphate  (cytosol)
   Genes: cpy:Cphy_2032

18. Xmp:Pyrophosphate Phosphoribosyltransferase, EC 2.4.2.22, 2.4.2.8
   PRPP + XAN => PPi + H+ + XMP  (cytosol)
   Genes: rob:CK5_20980 or bhan:CGC63_02680

19. Gmp Synthetase, EC 6.3.4.1, 6.3.5.2
   ATP + NH3 + XMP => PPi + AMP + 3 H+ + GMP  (cytosol)
   Genes: bun:Bun01g_17250 or chv:CHELV3228_0390 or cew:EKH84_19770

20. 5'-AMP nucleotidase, EC 3.1.3.5
   H2O + GMP <=> Phosphate + Guanosine  (cytosol)
   Genes: elm:ELI_2095 or gpa:GPA_27650 or pms:KNP414_06326 or tki:TKV_c02870 or bana:BARAN1_0251 or css:Cst_c08990 or cpro:CPRO_08000

21. Guanosine ribohydrolase, EC 3.2.2.1
   H2O + Guanosine <=> Guanine + beta-D-Ribofuranose  (cytosol)
   Genes: rgn:RGna_04800 or anr:Ana3638_09540 or gvh:HMPREF9231_0670 or plen:EIM92_05125 or acel:acsn021_08320 or crs:FQB35_12040

22. Diphosphate 5-Phospho-Alpha-D-Ribosyltransferase, EC 2.4.2.22, 2.4.2.7, 2.4.2.8
   Guanine + PRPP => GMP + PPi + H+  (cytosol)
   Genes: syf:Synpcc7942_2454 or rob:CK5_09240 or rob:CK5_20980 or bhan:CGC63_02680

23. Guanylate Kinase, EC 2.7.4.8
   ATP + H+ + GMP <=> ADP + GDP  (cytosol)
   Genes: byl:A4V09_20490 or rto:RTO_27520

24. ATP:guanosine 5'-phosphotransferase, EC 2.7.1.73
   ATP + Guanosine <=> ADP + H+ + GMP  (cytosol)
   Genes: cbt:CLH_3246

25. Deoxyguanosine:orthophosphate ribosyltransferase, EC 2.4.2.1, 2.4.2.4
   Guanine + deoxyribose-1-phosphate => Deoxyguanosine + Phosphate  (cytosol)
   Genes: cpy:Cphy_2032

26. dGTP triphosphohydrolase, EC 3.1.5.1
   H2O + dGTP <=> Deoxyguanosine + H+ + Triphosphate  (cytosol)
   Genes: csci:HDCHBGLK_02806

27. Purine Nucleoside Phosphorylase, EC 2.4.2.1, 2.4.2.15
   Guanine + Ribose 1-phosphate => Guanosine + Phosphate  (cytosol)
   Genes: cpy:Cphy_2032

28. Guanine Deaminase, EC 3.5.4.3
   H2O + H+ + Guanine => NH3 + XAN  (cytosol)
   Genes: lacy:A4V08_09020

29. Xanthine Dehydrogenase, EC 1.1.1.204, 1.17.1.4
   H2O + NAD + XAN <=> NADH + H+ + Urate  (cytosol)
   Genes: mtho:MOTHE_c19970

30. Urate,Nadh:Oxygen Oxidoreductase (5-Hydroxyisourate Forming), EC 1.14.13.113
   Urate + NADH + O2 + H+ => 5-Hydroxyisourate + H2O + NAD  (cytosol)
   Genes: kgy:EHF36_08190

31. Hypoxanthine:Nad+ Oxidoreductase, EC 1.17.1.4
   H2O + NAD + HYXN <=> NADH + H+ + XAN  (cytosol)
   Genes: mtho:MOTHE_c19970

32. N-Ribosyladenine Ribohydrolase, EC 3.2.2.1, 3.2.2.7
   H2O + Adenosine <=> Adenine + beta-D-Ribofuranose  (cytosol)
   Genes: rgn:RGna_04800 or anr:Ana3638_09540 or gvh:HMPREF9231_0670 or plen:EIM92_05125 or acel:acsn021_08320 or crs:FQB35_12040

33. ADENPRIBOSYLTRAN-RXN, EC 2.4.2.7, 2.4.2.8
   PRPP + Adenine => PPi + AMP + H+  (cytosol)
   Genes: syf:Synpcc7942_2454 or rob:CK5_09240 or bhan:CGC63_02680

34. Purine Nucleoside Phosphorylase, EC 2.4.2.1
   Adenosine + Phosphate <=> Adenine + Ribose 1-phosphate  (cytosol)
   Genes: cpy:Cphy_2032

35. Deoxyadenosine:orthophosphate ribosyltransferase, EC 2.4.2.1
   Adenine + deoxyribose-1-phosphate => Deoxyadenosine + Phosphate  (cytosol)
   Genes: cpy:Cphy_2032

36. Adenine aminohydrolase, EC 3.5.4.2
   H2O + H+ + Adenine <=> NH3 + HYXN  (cytosol)
   Genes: cdc:CD196_1740 or csh:Closa_4106 or csci:HDCHBGLK_01404

37. Deoxyinosine:orthophosphate ribosyltransferase, EC 2.4.2.1, 2.4.2.4
   HYXN + deoxyribose-1-phosphate => Deoxyinosine + Phosphate  (cytosol)
   Genes: cpy:Cphy_2032

38. Hypoxanthine Phosphoribosyltransferase, EC 2.4.2.8
   PRPP + HYXN => PPi + H+ + IMP  (cytosol)
   Genes: bhan:CGC63_02680

39. GMP synthase, EC 6.3.5.2
   H2O + ATP + L-Glutamine + XMP => PPi + AMP + L-Glutamate + 3 H+ + GMP  (cytosol)
   Genes: bun:Bun01g_17250 or chv:CHELV3228_0390 or cew:EKH84_19770

40. GTP:pyruvate 2-O-phosphotransferase, EC 2.7.1.40
   GDP + Phosphoenolpyruvate + H+ <=> Pyruvate + GTP  (cytosol)
   Genes: blab:EYS05_16580

41. dATP:pyruvate O2-phosphotransferase, EC 2.7.1.40
   dGDP + Phosphoenolpyruvate + H+ <=> dGTP + Pyruvate  (cytosol)
   Genes: blab:EYS05_16580

42. dATP:pyruvate 2-O-phosphotransferase, EC 2.7.1.40
   dADP + Phosphoenolpyruvate + H+ <=> dATP + Pyruvate  (cytosol)
   Genes: blab:EYS05_16580

43. 2'-Deoxyguanosine 5'-triphosphate diphosphohydrolase, EC 3.6.1.-, 3.6.1.19
   H2O + dGTP => dGMP + PPi + 2 H+  (cytosol)
   Genes: ntr:B0W44_04475 or pbq:C3V37_07720 or rgn:RGna_07980

44. 2'-Deoxyguanosine 5'-monophosphate phosphohydrolase, EC 3.1.3.5
   H2O + dGMP => Phosphate + Deoxyguanosine  (cytosol)
   Genes: elm:ELI_2095 or gpa:GPA_27650 or pms:KNP414_06326 or tki:TKV_c02870 or bana:BARAN1_0251 or css:Cst_c08990 or cpro:CPRO_08000

45. Dgmp Phosphotransferase, EC 2.7.4.12, 2.7.4.8
   ATP + H+ + dGMP <=> ADP + dGDP  (cytosol)
   Genes: byl:A4V09_20490 or rto:RTO_27520

46. 2'-Deoxyguanosine 5'-diphosphate:oxidized-thioredoxin, EC 1.17.4.1
   GDP + trdrd <=> H2O + dGDP + trdox  (cytosol)
   Genes: byl:A4V09_03085 or mkr:MKOR_38700 or pcag:NCTC12856_00668 or nfn:NFRAN_1857 or bpro:PMF13cell1_04847

47. 2'-Deoxyadenosine 5'-diphosphate:oxidized-thioredoxin, EC 1.17.4.1
   ADP + trdrd <=> H2O + dADP + trdox  (cytosol)
   Genes: byl:A4V09_03085 or mkr:MKOR_38700 or pcag:NCTC12856_00668 or nfn:NFRAN_1857 or bpro:PMF13cell1_04847

48. Atp:Damp Phosphotransferase, EC 2.7.4.11, 2.7.4.3
   ATP + H+ + dAMP <=> ADP + dADP  (cytosol)
   Genes: bpro:PMF13cell1_01974

49. Adenylate Cyclase, Nucleus, EC 4.6.1.1
   ATP => cAMP + PPi + H+  (cytosol)
   Genes: rhz:RHPLAN_22740 or rhl:LPU83_pLPU83d0820 or bic:LMTR13_12940 or slr:L21SP2_2225 or arp:NIES39_A07050 or lis:LIL_12730 or scu:SCE1572_30115 or nct:NMSP_1511 or dwd:DSCW_13720 or pser:ABRG53_0221 or emx:FKV68_21460 or oxy:HCG48_15465 or mpro:BJP34_29000 or roo:G5S37_00525 or bof:FQV39_14950 or rgn:RGna_17350 or ter:Tery_3412 or bof:FQV39_14960 or msl:Msil_1887 or mfn:Ga0123462_1563 or mic:Mic7113_5472 or dar:Daro_1897 or rga:RGR602_CH00817 or dfl:DFE_0669 or dti:Desti_4470 or abq:ABAZ39_23335 or lep:Lepto7376_1083 or arp:NIES39_E02730 or aba:Acid345_2395 or lfs:HFV01_24045 or len:LEP3755_10520 or sok:D0B54_20820 or dti:Desti_4098 or rhoz:GXP67_25455 or mur:EQY75_00305 or marb:CJ263_17195 or oac:Oscil6304_3956 or lwa:SAMEA4504053_2384 or lbf:LBF_2845 or tbd:Tbd_0671 or mgin:FRZ54_06455 or lil:LA_3234 or dba:Dbac_0632 or sil:SPO0572

50. Adenosine 3',5'-Phosphate 5'-Nucleotidohydrolase, Nucleus, EC 3.1.4.17, 3.1.4.53
   H2O + cAMP => AMP + H+  (cytosol)
   Genes: rpu:CDC45_20290 or fsy:FsymDg_3445 or nic:DSQ20_08145 or bko:CKF48_13620 or metb:AW729_01355 or ccoh:SAMEA4530647_0482

51. Guanylate Cyclase, Nucleus, EC 4.6.1.1, 4.6.1.2
   GTP => cGMP + PPi + H+  (cytosol)
   Genes: rhz:RHPLAN_22740 or rhl:LPU83_pLPU83d0820 or bic:LMTR13_12940 or slr:L21SP2_2225 or arp:NIES39_A07050 or lis:LIL_12730 or scu:SCE1572_30115 or nct:NMSP_1511 or dwd:DSCW_13720 or pser:ABRG53_0221 or emx:FKV68_21460 or oxy:HCG48_15465 or mpro:BJP34_29000 or roo:G5S37_00525 or bof:FQV39_14950 or rgn:RGna_17350 or ter:Tery_3412 or bof:FQV39_14960 or msl:Msil_1887 or mfn:Ga0123462_1563 or mic:Mic7113_5472 or dar:Daro_1897 or rga:RGR602_CH00817 or dfl:DFE_0669 or dti:Desti_4470 or abq:ABAZ39_23335 or lep:Lepto7376_1083 or arp:NIES39_E02730 or aba:Acid345_2395 or lfs:HFV01_24045 or len:LEP3755_10520 or sok:D0B54_20820 or dti:Desti_4098 or rhoz:GXP67_25455 or mur:EQY75_00305 or marb:CJ263_17195 or oac:Oscil6304_3956 or lwa:SAMEA4504053_2384 or lbf:LBF_2845 or tbd:Tbd_0671 or mgin:FRZ54_06455 or lil:LA_3234 or dba:Dbac_0632 or sil:SPO0572

52. Sulfate Adenylyltransferase, EC 2.7.7.4
   APS + PPi => Sulfate + ATP  (cytosol)
   Genes: cbut:ATN24_08830 or ksc:CD178_02331 or cbe:Cbei_4186 or apai:APAC_2597 or pcay:FRD00_13355 or cfus:CYFUS_006199 or cpat:CLPA_c35200 or mee:DA075_27050 or bgz:XH91_06245 or sno:Snov_3279 or xau:Xaut_1400

53. 3.6.4.9-RXN, EC 3.6.1.15, 3.6.1.3, 3.6.1.5
   H2O + ATP => ADP + Phosphate + H+  (cytosol)
   Genes: saf:SULAZ_1426 or aaxa:NCTC10138_00241 or fgl:EM308_10600 or sbb:Sbal175_2826 or rub:GBA63_18945 or gps:C427_1952 or ddf:DEFDS_0301 or gms:SOIL9_02260 or caqa:MICH65_0376 or sti:Sthe_1816 or ddh:Desde_3623 or dvl:Dvul_0060 or obt:OPIT5_17710 or cpy:Cphy_3877

54. Adenylylsulfate Kinase, EC 2.7.1.25
   ATP + APS <=> 3-phosphoadenylylsulfate + ADP + H+  (cytosol)
   Genes: ksc:CD178_02331 or pcay:FRD00_13355 or cfus:CYFUS_006199 or cpat:CLPA_c35200 or bgz:XH91_06245 or sno:Snov_3279 or xau:Xaut_1400

55. 5-carboxyamino-1-(5-phospho-D-ribosyl)imidazole carboxymutase, EC 5.4.99.18
   5'-Phosphoribosyl-4-carboxy-5-aminoimidazole => 5-phosphoribosyl-5-carboxyaminoimidazole + H+  (cytosol)
   Genes: rix:RO1_17690 or mbn:Mboo_0052

56. Glutamine Ribosylpyrophosphate 5-Phosphate Amidotransferase, EC 2.4.2.14
   H2O + L-Glutamine + PRPP => 5-Phosphoribosylamine + PPi + L-Glutamate + H+  (cytosol)
   Genes: rho:RHOM_05195 or cbol:CGC65_12885

57. Phosphoribosylglycinamide Synthetase, EC 6.3.4.13
   ATP + Glycine + 5-Phosphoribosylamine => GAR + ADP + Phosphate + H+  (cytosol)
   Genes: blau:DQQ01_11510

58. 2'-Deoxyinosine-5'-triphosphate pyrophosphohydrolase, EC 3.6.1.-, 3.6.1.19
   dITP + H2O => dIMP + PPi + 2 H+  (cytosol)
   Genes: ntr:B0W44_04475 or pbq:C3V37_07720 or rgn:RGna_07980

59. XTP pyrophosphohydrolase, EC 3.6.1.-, 3.6.1.19, 3.6.1.66
   XTP + H2O => XMP + PPi + 2 H+  (cytosol)
   Genes: ntr:B0W44_04475 or pbq:C3V37_07720 or rgn:RGna_07980

60. GTP diphosphohydrolase (diphosphate-forming), EC 3.6.1.19, 3.6.1.8
   H2O + GTP => PPi + 2 H+ + GMP  (cytosol)
   Genes: ntr:B0W44_04475 or obt:OPIT5_17710 or pbq:C3V37_07720 or rgn:RGna_07980

61. Inosine 5'-triphosphate pyrophosphohydrolase, EC 3.6.1.-, 3.6.1.19, 3.6.1.8
   ITP + H2O => IMP + PPi + 2 H+  (cytosol)
   Genes: ntr:B0W44_04475 or obt:OPIT5_17710 or pbq:C3V37_07720 or rgn:RGna_07980

62. Gtp Diphosphokinase, EC 2.7.6.5
   ATP + GTP <=> AMP + 2 H+ + Guanosine 5'-triphosphate,3'-diphosphate  (cytosol)
   Genes: acel:acsn021_27700 or byl:A4V09_09830 or csh:Closa_2159 or clj:CLJU_c30620

63. Guanosine-5'-Triphosphate,3'-Diphosphate Pyrophosphatase, EC 3.6.1.11, 3.6.1.40
   Guanosine 5'-triphosphate,3'-diphosphate + H2O => Guanosine 3',5'-bis(diphosphate) + Phosphate + H+  (cytosol)
   Genes: cthi:THC_1650 or byl:A4V09_11900 or smus:C7J88_03795 or ipo:Ilyop_1612

64. Guanosine-3',5'-bis(diphosphate) 3'-pyrophosphohydrolase, EC 3.1.7.2
   H2O + Guanosine 3',5'-bis(diphosphate) => PPi + GDP  (cytosol)
   Genes: byl:A4V09_09830

65. 5'-Nucleotidase, EC 3.1.3.5
   H2O + AMP => Phosphate + Adenosine  (cytosol)
   Genes: elm:ELI_2095 or gpa:GPA_27650 or pms:KNP414_06326 or tki:TKV_c02870 or bana:BARAN1_0251 or css:Cst_c08990 or cpro:CPRO_08000

66. 2'-Deoxyadenosine 5'-monophosphate phosphohydrolase, EC 3.1.3.5
   dAMP + H2O => Phosphate + Deoxyadenosine  (cytosol)
   Genes: elm:ELI_2095 or gpa:GPA_27650 or pms:KNP414_06326 or tki:TKV_c02870 or bana:BARAN1_0251 or css:Cst_c08990 or cpro:CPRO_08000

67. APS:ATP adenylyltransferase, EC 2.7.7.53
   ATP + APS => Sulfate + H+ + AppppA  (cytosol)
   Genes: acto:C3V41_07755

68. P1,P4-Bis(5'-Adenosyl)-Tetraphosphate Adenylohydrolase, EC 3.6.1.17, 3.6.1.61
   AppppA + H2O <=> ATP + AMP + H+  (cytosol)
   Genes: dpd:Deipe_3189

69. ADP:ATP adenylyltransferase, EC 2.7.7.53
   ATP + ADP => Phosphate + H+ + AppppA  (cytosol)
   Genes: acto:C3V41_07755

70. Adp-Ribose Pyrophosphatase, EC 3.6.1.-, 3.6.1.13, 3.6.1.21
   ADPribose + H2O => AMP + 2 H+ + ribose-5-phosphate  (cytosol)
   Genes: mla:Mlab_0185 or bpro:PMF13cell1_00822

71. (S)(+)-Allantoin racemase, EC 5.1.99.3
   Allantoin <=> (R)-Allantoin  (cytosol)
   Genes: capr:EQM14_13725

72. 2',3'-Cyclic GMP 3'-nucleotidohydrolase, EC 3.1.4.16
   2',3'-Cyclic GMP + H2O <=> Gp + H+  (cytosol)
   Genes: pms:KNP414_06326 or tki:TKV_c02870

73. 3'-nucleotidase (GMP), EC 3.1.3.6
   H2O + Gp => Phosphate + Guanosine  (cytosol)
   Genes: pms:KNP414_06326 or tki:TKV_c02870

74. 2',3'-Cyclic AMP 3'-nucleotidohydrolase, EC 3.1.4.16
   2',3'-Cyclic AMP + H2O <=> 3'-AMP + H+  (cytosol)
   Genes: pms:KNP414_06326 or tki:TKV_c02870

75. 3'-Adenosine monophosphate phosphohydrolase, EC 3.1.3.6
   H2O + 3'-AMP => Phosphate + Adenosine  (cytosol)
   Genes: pms:KNP414_06326 or tki:TKV_c02870

76. Ureidoglycolase, EC 4.3.2.3
   Ureidoglycolate <=> Glyoxalate + Urea  (cytosol)
   Genes: abao:BEQ56_05840 or cmiu:B1H56_01685

77. Phosphoribosylaminoimidazole-Succinocarboxamide Synthetase, EC 6.3.2.6
   ATP + L-Aspartate + 5'-Phosphoribosyl-4-carboxy-5-aminoimidazole => ADP + Phosphate + 2 H+ + SAICAR  (cytosol)
   Genes: mik:FOE78_19025 or rgn:RGna_04930

78. ATP Pyrophosphatase, EC 3.6.1.8
   H2O + ATP => PPi + AMP + 2 H+  (cytosol)
   Genes: obt:OPIT5_17710

79. ATP:carbamate phosphotransferase, EC 2.7.2.2
   ADP + 2 H+ + Carbamoylphosphate => ATP + CO2 + NH3  (cytosol)
   Genes: bpro:PMF13cell1_04944

80. Adenylokinase, EC 2.7.4.3
   ATP + AMP + H+ <=> 2 ADP  (cytosol)
   Genes: bpro:PMF13cell1_01974

Genes: bpro:PMF13cell1_02154, syf:Synpcc7942_2454, rob:CK5_09240, bhan:CGC63_02680, rob:CK5_20980, blab:EYS05_16580, rhz:RHPLAN_22740, rhl:LPU83_pLPU83d0820, bic:LMTR13_12940, slr:L21SP2_2225, arp:NIES39_A07050, lis:LIL_12730, scu:SCE1572_30115, nct:NMSP_1511, dwd:DSCW_13720, pser:ABRG53_0221, emx:FKV68_21460, oxy:HCG48_15465, mpro:BJP34_29000, roo:G5S37_00525, bof:FQV39_14950, rgn:RGna_17350, ter:Tery_3412, bof:FQV39_14960, msl:Msil_1887, mfn:Ga0123462_1563, mic:Mic7113_5472, dar:Daro_1897, rga:RGR602_CH00817, dfl:DFE_0669, dti:Desti_4470, abq:ABAZ39_23335, lep:Lepto7376_1083, arp:NIES39_E02730, aba:Acid345_2395, lfs:HFV01_24045, len:LEP3755_10520, sok:D0B54_20820, dti:Desti_4098, rhoz:GXP67_25455, mur:EQY75_00305, marb:CJ263_17195, oac:Oscil6304_3956, lwa:SAMEA4504053_2384, lbf:LBF_2845, tbd:Tbd_0671, mgin:FRZ54_06455, lil:LA_3234, dba:Dbac_0632, sil:SPO0572, cbut:ATN24_08830, ksc:CD178_02331, cbe:Cbei_4186, apai:APAC_2597, pcay:FRD00_13355, cfus:CYFUS_006199, cpat:CLPA_c35200, mee:DA075_27050, bgz:XH91_06245, sno:Snov_3279, xau:Xaut_1400, cpy:Cphy_2032, saf:SULAZ_1426, aaxa:NCTC10138_00241, fgl:EM308_10600, sbb:Sbal175_2826, rub:GBA63_18945, gps:C427_1952, ddf:DEFDS_0301, gms:SOIL9_02260, caqa:MICH65_0376, sti:Sthe_1816, ddh:Desde_3623, dvl:Dvul_0060, obt:OPIT5_17710, cpy:Cphy_3877, rix:RO1_17690, mbn:Mboo_0052, rho:RHOM_05195, cbol:CGC65_12885, ntr:B0W44_04475, pbq:C3V37_07720, rgn:RGna_07980, hco:LOKO_01542, rgn:RGna_01050, cthi:THC_1650, byl:A4V09_11900, smus:C7J88_03795, ipo:Ilyop_1612, blab:EYS05_11500, csq:CSCA_0804, rgn:RGna_04800, anr:Ana3638_09540, gvh:HMPREF9231_0670, plen:EIM92_05125, acel:acsn021_08320, crs:FQB35_12040, acel:acsn021_27700, byl:A4V09_09830, csh:Closa_2159, clj:CLJU_c30620, dpd:Deipe_3189, elm:ELI_2095, gpa:GPA_27650, pms:KNP414_06326, tki:TKV_c02870, bana:BARAN1_0251, css:Cst_c08990, cpro:CPRO_08000, rpu:CDC45_20290, fsy:FsymDg_3445, nic:DSQ20_08145, bko:CKF48_13620, metb:AW729_01355, ccoh:SAMEA4530647_0482, blau:DQQ01_11510, csci:HDCHBGLK_02806, lacy:A4V08_09020, byl:A4V09_03085, mkr:MKOR_38700, pcag:NCTC12856_00668, nfn:NFRAN_1857, bpro:PMF13cell1_04847, acto:C3V41_07755, bcel:BcellWH2_03940, csci:HDCHBGLK_02153, mla:Mlab_0185, bpro:PMF13cell1_00822, bpro:PMF13cell1_05378, clt:CM240_2724, cls:CXIVA_05120, byl:A4V09_10955, bun:Bun01g_17250, chv:CHELV3228_0390, cew:EKH84_19770, capr:EQM14_13725, abao:BEQ56_05840, cmiu:B1H56_01685, kgy:EHF36_08190, cdc:CD196_1740, csh:Closa_4106, csci:HDCHBGLK_01404, mik:FOE78_19025, rgn:RGna_04930, capr:EQM14_02380, adg:Adeg_1137, mtho:MOTHE_c19970, byl:A4V09_20490, rto:RTO_27520, cbt:CLH_3246, bpro:PMF13cell1_04944, bpro:PMF13cell1_01974

Subsystem: Purine metabolism